Metabolic pathways - Herbaspirillum hiltneri (part 1 of 8)
KEGG pathway hht01100
Organism: Herbaspirillum hiltneri (Prokaryotes > Bacteria > Betaproteobacteria > Herbaspirillum)
Projected from a reference pathway through KEGG orthologs, so not all of it need apply to this organism.
Class: Pathway map

## Fatty acid biosynthesis, elongation (module M00083, complete in this genome)
1) Acetyl-[acyl-carrier protein] + Malonyl-[acyl-carrier protein] <=> Acetoacetyl-[acp]. Acetyl-[acyl-carrier protein] + Malonyl-[acyl-carrier protein] <=> Acetoacetyl-[acp] + CO2 + Acyl-carrier protein (R04355, EC 2.3.1.179, 2.3.1.41). Catalysed by 3-oxoacyl-[acyl-carrier-protein] synthase I: F506_17435; 3-oxoacyl-[acyl-carrier-protein] synthase II: F506_09350, F506_17450.
2) Acetoacetyl-[acp] <=> (3R)-3-Hydroxybutanoyl-[acyl-carrier protein]. (3R)-3-Hydroxybutanoyl-[acyl-carrier protein] + NADP+ <=> Acetoacetyl-[acp] + NADPH + H+ (R04533, EC 1.1.1.100). Catalysed by 3-oxoacyl-[acyl-carrier protein] reductase: F506_01525, F506_01920, F506_02660, F506_03950, F506_08490, fabG (F506_09340), fabG (F506_12330), F506_16035, fabG (F506_17445), F506_22195.
3) (3R)-3-Hydroxybutanoyl-[acyl-carrier protein] <=> But-2-enoyl-[acyl-carrier protein]. (3R)-3-Hydroxybutanoyl-[acyl-carrier protein] <=> But-2-enoyl-[acyl-carrier protein] + H2O (R04428, EC 4.2.1.59). Catalysed by 3-hydroxyacyl-[acyl-carrier-protein] dehydratase: fabZ (F506_11725).
4) But-2-enoyl-[acyl-carrier protein] <=> Butyryl-[acp]. Butyryl-[acp] + NAD+ <=> But-2-enoyl-[acyl-carrier protein] + NADH + H+ (R04429, EC 1.3.1.9). Catalysed by enoyl-[acyl-carrier protein] reductase I: F506_18465. Alternatively: Butyryl-[acp] + NADP+ <=> But-2-enoyl-[acyl-carrier protein] + NADPH + H+ (R04430, EC 1.3.1.10). Catalysed by enoyl-[acyl-carrier protein] reductase I: F506_18465.
5) Butyryl-[acp] + Malonyl-[acyl-carrier protein] <=> 3-Oxohexanoyl-[acp]. Butyryl-[acp] + Malonyl-[acyl-carrier protein] <=> 3-Oxohexanoyl-[acp] + CO2 + Acyl-carrier protein (R04952, EC 2.3.1.179, 2.3.1.41). Catalysed by 3-oxoacyl-[acyl-carrier-protein] synthase I: F506_17435; 3-oxoacyl-[acyl-carrier-protein] synthase II: F506_09350, F506_17450.
6) 3-Oxohexanoyl-[acp] <=> (3R)-3-Hydroxyhexanoyl-[acyl-carrier protein]. (3R)-3-Hydroxyhexanoyl-[acyl-carrier protein] + NADP+ <=> 3-Oxohexanoyl-[acp] + NADPH + H+ (R04953, EC 1.1.1.100). Catalysed by 3-oxoacyl-[acyl-carrier protein] reductase: F506_01525, F506_01920, F506_02660, F506_03950, F506_08490, fabG, F506_16035, F506_22195.
7) (3R)-3-Hydroxyhexanoyl-[acyl-carrier protein] <=> trans-Hex-2-enoyl-[acp]. (3R)-3-Hydroxyhexanoyl-[acyl-carrier protein] <=> trans-Hex-2-enoyl-[acp] + H2O (R04954, EC 4.2.1.59). Catalysed by 3-hydroxyacyl-[acyl-carrier-protein] dehydratase: fabZ.
8) trans-Hex-2-enoyl-[acp] <=> Hexanoyl-[acp]. Hexanoyl-[acp] + NAD+ <=> trans-Hex-2-enoyl-[acp] + NADH + H+ (R04955, EC 1.3.1.9). Catalysed by enoyl-[acyl-carrier protein] reductase I: F506_18465. Alternatively: Hexanoyl-[acp] + NADP+ <=> trans-Hex-2-enoyl-[acp] + NADPH + H+ (R04956, EC 1.3.1.10). Catalysed by enoyl-[acyl-carrier protein] reductase I: F506_18465.
9) Hexanoyl-[acp] + Malonyl-[acyl-carrier protein] <=> 3-Oxooctanoyl-[acp]. Hexanoyl-[acp] + Malonyl-[acyl-carrier protein] <=> 3-Oxooctanoyl-[acp] + CO2 + Acyl-carrier protein (R04957, EC 2.3.1.179, 2.3.1.41). Catalysed by 3-oxoacyl-[acyl-carrier-protein] synthase I: F506_17435; 3-oxoacyl-[acyl-carrier-protein] synthase II: F506_09350, F506_17450.
10) 3-Oxooctanoyl-[acp] <=> (3R)-3-Hydroxyoctanoyl-[acyl-carrier protein]. (3R)-3-Hydroxyoctanoyl-[acyl-carrier protein] + NADP+ <=> 3-Oxooctanoyl-[acp] + NADPH + H+ (R04536, EC 1.1.1.100). Catalysed by 3-oxoacyl-[acyl-carrier protein] reductase: F506_01525, F506_01920, F506_02660, F506_03950, F506_08490, fabG, F506_16035, F506_22195.
11) (3R)-3-Hydroxyoctanoyl-[acyl-carrier protein] <=> trans-Oct-2-enoyl-[acp]. (3R)-3-Hydroxyoctanoyl-[acyl-carrier protein] <=> trans-Oct-2-enoyl-[acp] + H2O (R04537, EC 4.2.1.59). Catalysed by 3-hydroxyacyl-[acyl-carrier-protein] dehydratase: fabZ.
12) trans-Oct-2-enoyl-[acp] <=> Octanoyl-[acp]. Octanoyl-[acp] + NAD+ <=> trans-Oct-2-enoyl-[acp] + NADH + H+ (R04958, EC 1.3.1.9). Catalysed by enoyl-[acyl-carrier protein] reductase I: F506_18465. Alternatively: Octanoyl-[acp] + NADP+ <=> trans-Oct-2-enoyl-[acp] + NADPH + H+ (R04959, EC 1.3.1.10). Catalysed by enoyl-[acyl-carrier protein] reductase I: F506_18465.
13) Octanoyl-[acp] + Malonyl-[acyl-carrier protein] <=> 3-Oxodecanoyl-[acp]. Octanoyl-[acp] + Malonyl-[acyl-carrier protein] <=> 3-Oxodecanoyl-[acp] + CO2 + Acyl-carrier protein (R04960, EC 2.3.1.179, 2.3.1.41). Catalysed by 3-oxoacyl-[acyl-carrier-protein] synthase I: F506_17435; 3-oxoacyl-[acyl-carrier-protein] synthase II: F506_09350, F506_17450.
14) 3-Oxodecanoyl-[acp] <=> (3R)-3-Hydroxydecanoyl-[acyl-carrier protein]. (3R)-3-Hydroxydecanoyl-[acyl-carrier protein] + NADP+ <=> 3-Oxodecanoyl-[acp] + NADPH (R04534, EC 1.1.1.100). Catalysed by 3-oxoacyl-[acyl-carrier protein] reductase: F506_01525, F506_01920, F506_02660, F506_03950, F506_08490, fabG, F506_16035, F506_22195.
15) (3R)-3-Hydroxydecanoyl-[acyl-carrier protein] <=> trans-Dec-2-enoyl-[acp]. (3R)-3-Hydroxydecanoyl-[acyl-carrier protein] <=> trans-Dec-2-enoyl-[acp] + H2O (R04535, EC 4.2.1.59). Catalysed by 3-hydroxyacyl-[acyl-carrier-protein] dehydratase: fabZ.
16) trans-Dec-2-enoyl-[acp] <=> Decanoyl-[acp]. Decanoyl-[acp] + NAD+ <=> trans-Dec-2-enoyl-[acp] + NADH + H+ (R04961, EC 1.3.1.9). Catalysed by enoyl-[acyl-carrier protein] reductase I: F506_18465. Alternatively: Decanoyl-[acp] + NADP+ <=> trans-Dec-2-enoyl-[acp] + NADPH + H+ (R04962, EC 1.3.1.10). Catalysed by enoyl-[acyl-carrier protein] reductase I: F506_18465.
17) Decanoyl-[acp] + Malonyl-[acyl-carrier protein] <=> 3-Oxododecanoyl-[acp]. Decanoyl-[acp] + Malonyl-[acyl-carrier protein] <=> 3-Oxododecanoyl-[acp] + CO2 + Acyl-carrier protein (R04963, EC 2.3.1.179, 2.3.1.41). Catalysed by 3-oxoacyl-[acyl-carrier-protein] synthase I: F506_17435; 3-oxoacyl-[acyl-carrier-protein] synthase II: F506_09350, F506_17450.
18) 3-Oxododecanoyl-[acp] <=> (3R)-3-Hydroxydodecanoyl-[acyl-carrier protein]. (3R)-3-Hydroxydodecanoyl-[acyl-carrier protein] + NADP+ <=> 3-Oxododecanoyl-[acp] + NADPH + H+ (R04964, EC 1.1.1.100). Catalysed by 3-oxoacyl-[acyl-carrier protein] reductase: F506_01525, F506_01920, F506_02660, F506_03950, F506_08490, fabG, F506_16035, F506_22195.
19) (3R)-3-Hydroxydodecanoyl-[acyl-carrier protein] <=> trans-Dodec-2-enoyl-[acp]. (3R)-3-Hydroxydodecanoyl-[acyl-carrier protein] <=> trans-Dodec-2-enoyl-[acp] + H2O (R04965, EC 4.2.1.59). Catalysed by 3-hydroxyacyl-[acyl-carrier-protein] dehydratase: fabZ.
20) trans-Dodec-2-enoyl-[acp] <=> Dodecanoyl-[acyl-carrier protein]. Dodecanoyl-[acyl-carrier protein] + NAD+ <=> trans-Dodec-2-enoyl-[acp] + NADH + H+ (R04724, EC 1.3.1.9). Catalysed by enoyl-[acyl-carrier protein] reductase I: F506_18465. Alternatively: Dodecanoyl-[acyl-carrier protein] + NADP+ <=> trans-Dodec-2-enoyl-[acp] + NADPH + H+ (R04725, EC 1.3.1.10). Catalysed by enoyl-[acyl-carrier protein] reductase I: F506_18465.
21) Dodecanoyl-[acyl-carrier protein] + Malonyl-[acyl-carrier protein] <=> 3-Oxotetradecanoyl-[acp]. Dodecanoyl-[acyl-carrier protein] + Malonyl-[acyl-carrier protein] <=> 3-Oxotetradecanoyl-[acp] + CO2 + Acyl-carrier protein (R04726, EC 2.3.1.179, 2.3.1.41). Catalysed by 3-oxoacyl-[acyl-carrier-protein] synthase I: F506_17435; 3-oxoacyl-[acyl-carrier-protein] synthase II: F506_09350, F506_17450.
22) 3-Oxotetradecanoyl-[acp] <=> (3R)-3-Hydroxytetradecanoyl-[acyl-carrier protein]. (3R)-3-Hydroxytetradecanoyl-[acyl-carrier protein] + NADP+ <=> 3-Oxotetradecanoyl-[acp] + NADPH + H+ (R04566, EC 1.1.1.100). Catalysed by 3-oxoacyl-[acyl-carrier protein] reductase: F506_01525, F506_01920, F506_02660, F506_03950, F506_08490, fabG, F506_16035, F506_22195.
23) (3R)-3-Hydroxytetradecanoyl-[acyl-carrier protein] <=> trans-Tetradec-2-enoyl-[acp]. (3R)-3-Hydroxytetradecanoyl-[acyl-carrier protein] <=> trans-Tetradec-2-enoyl-[acp] + H2O (R04568, EC 4.2.1.59). Catalysed by 3-hydroxyacyl-[acyl-carrier-protein] dehydratase: fabZ.
24) trans-Tetradec-2-enoyl-[acp] <=> Tetradecanoyl-[acp]. Tetradecanoyl-[acp] + NAD+ <=> trans-Tetradec-2-enoyl-[acp] + NADH + H+ (R04966, EC 1.3.1.9). Catalysed by enoyl-[acyl-carrier protein] reductase I: F506_18465. Alternatively: Tetradecanoyl-[acp] + NADP+ <=> trans-Tetradec-2-enoyl-[acp] + NADPH + H+ (R04967, EC 1.3.1.10). Catalysed by enoyl-[acyl-carrier protein] reductase I: F506_18465.
25) Tetradecanoyl-[acp] + Malonyl-[acyl-carrier protein] <=> 3-Oxohexadecanoyl-[acp]. Tetradecanoyl-[acp] + Malonyl-[acyl-carrier protein] <=> 3-Oxohexadecanoyl-[acp] + CO2 + Acyl-carrier protein (R04968, EC 2.3.1.179, 2.3.1.41). Catalysed by 3-oxoacyl-[acyl-carrier-protein] synthase I: F506_17435; 3-oxoacyl-[acyl-carrier-protein] synthase II: F506_09350, F506_17450.
26) 3-Oxohexadecanoyl-[acp] <=> (3R)-3-Hydroxypalmitoyl-[acyl-carrier protein]. (3R)-3-Hydroxypalmitoyl-[acyl-carrier protein] + NADP+ <=> 3-Oxohexadecanoyl-[acp] + NADPH + H+ (R04543, EC 1.1.1.100). Catalysed by 3-oxoacyl-[acyl-carrier protein] reductase: F506_01525, F506_01920, F506_02660, F506_03950, F506_08490, fabG, F506_16035, F506_22195.
27) (3R)-3-Hydroxypalmitoyl-[acyl-carrier protein] <=> trans-Hexadec-2-enoyl-[acp]. (3R)-3-Hydroxypalmitoyl-[acyl-carrier protein] <=> trans-Hexadec-2-enoyl-[acp] + H2O (R04544, EC 4.2.1.59). Catalysed by 3-hydroxyacyl-[acyl-carrier-protein] dehydratase: fabZ.
28) trans-Hexadec-2-enoyl-[acp] <=> Hexadecanoyl-[acp]. Hexadecanoyl-[acp] + NAD+ <=> trans-Hexadec-2-enoyl-[acp] + NADH + H+ (R04969, EC 1.3.1.9). Catalysed by enoyl-[acyl-carrier protein] reductase I: F506_18465. Alternatively: Hexadecanoyl-[acp] + NADP+ <=> trans-Hexadec-2-enoyl-[acp] + NADPH + H+ (R04970, EC 1.3.1.10). Catalysed by enoyl-[acyl-carrier protein] reductase I: F506_18465.

## beta-Oxidation (module M00087, complete in this genome)
1) Palmitoyl-CoA <=> trans-Hexadec-2-enoyl-CoA. Palmitoyl-CoA + FAD <=> trans-Hexadec-2-enoyl-CoA + FADH2 (R01279, EC 1.3.8.7, 1.3.99.-). Catalysed by acyl-CoA dehydrogenase: F506_16005; acyl-CoA dehydrogenase: F506_05490.
2) trans-Hexadec-2-enoyl-CoA <=> (S)-3-Hydroxyhexadecanoyl-CoA. (S)-3-Hydroxyhexadecanoyl-CoA <=> trans-Hexadec-2-enoyl-CoA + H2O (R04738, EC 4.2.1.17). Catalysed by enoyl-CoA hydratase: F506_01975.
3) (S)-3-Hydroxyhexadecanoyl-CoA <=> 3-Oxopalmitoyl-CoA. (S)-3-Hydroxyhexadecanoyl-CoA + NAD+ <=> 3-Oxopalmitoyl-CoA + NADH + H+ (R04737, EC 1.1.1.35). Catalysed by 3-hydroxyacyl-CoA dehydrogenase: F506_20560.
4) 3-Oxopalmitoyl-CoA <=> Tetradecanoyl-CoA + Acetyl-CoA. Tetradecanoyl-CoA + Acetyl-CoA <=> CoA + 3-Oxopalmitoyl-CoA (R03991, EC 2.3.1.16). Catalysed by acetyl-CoA acyltransferase: F506_20550.
5) Tetradecanoyl-CoA <=> trans-Tetradec-2-enoyl-CoA. Tetradecanoyl-CoA + FAD <=> trans-Tetradec-2-enoyl-CoA + FADH2 (R03990, EC 1.3.8.7, 1.3.99.-). Catalysed by acyl-CoA dehydrogenase: F506_16005; acyl-CoA dehydrogenase: F506_05490.
6) trans-Tetradec-2-enoyl-CoA <=> (S)-3-Hydroxytetradecanoyl-CoA. (S)-3-Hydroxytetradecanoyl-CoA <=> trans-Tetradec-2-enoyl-CoA + H2O (R04740, EC 4.2.1.17). Catalysed by enoyl-CoA hydratase: F506_01975.
7) (S)-3-Hydroxytetradecanoyl-CoA <=> 3-Oxotetradecanoyl-CoA. (S)-3-Hydroxytetradecanoyl-CoA + NAD+ <=> 3-Oxotetradecanoyl-CoA + NADH (R04739, EC 1.1.1.35). Catalysed by 3-hydroxyacyl-CoA dehydrogenase: F506_20560.
8) 3-Oxotetradecanoyl-CoA <=> Lauroyl-CoA + Acetyl-CoA. Lauroyl-CoA + Acetyl-CoA <=> CoA + 3-Oxotetradecanoyl-CoA (R03858, EC 2.3.1.16). Catalysed by acetyl-CoA acyltransferase: F506_20550.
9) Lauroyl-CoA <=> 2-trans-Dodecenoyl-CoA. Lauroyl-CoA + FAD <=> 2-trans-Dodecenoyl-CoA + FADH2 (R03857, EC 1.3.8.7, 1.3.99.-). Catalysed by acyl-CoA dehydrogenase: F506_16005; acyl-CoA dehydrogenase: F506_05490.
10) 2-trans-Dodecenoyl-CoA <=> (S)-3-Hydroxydodecanoyl-CoA. (S)-3-Hydroxydodecanoyl-CoA <=> 2-trans-Dodecenoyl-CoA + H2O (R04170, EC 4.2.1.17). Catalysed by enoyl-CoA hydratase: F506_01975.
11) (S)-3-Hydroxydodecanoyl-CoA <=> 3-Oxododecanoyl-CoA. (S)-3-Hydroxydodecanoyl-CoA + NAD+ <=> 3-Oxododecanoyl-CoA + NADH + H+ (R04741, EC 1.1.1.35). Catalysed by 3-hydroxyacyl-CoA dehydrogenase: F506_20560.
12) 3-Oxododecanoyl-CoA <=> Decanoyl-CoA + Acetyl-CoA. Decanoyl-CoA + Acetyl-CoA <=> CoA + 3-Oxododecanoyl-CoA (R04742, EC 2.3.1.16). Catalysed by acetyl-CoA acyltransferase: F506_20550.
13) Decanoyl-CoA <=> trans-Dec-2-enoyl-CoA. Decanoyl-CoA + FAD <=> trans-Dec-2-enoyl-CoA + FADH2 (R04754, EC 1.3.8.7, 1.3.99.-). Catalysed by acyl-CoA dehydrogenase: F506_16005; acyl-CoA dehydrogenase: F506_05490.
14) trans-Dec-2-enoyl-CoA <=> (S)-Hydroxydecanoyl-CoA. (S)-Hydroxydecanoyl-CoA <=> trans-Dec-2-enoyl-CoA + H2O (R04744, EC 4.2.1.17). Catalysed by enoyl-CoA hydratase: F506_01975.
15) (S)-Hydroxydecanoyl-CoA <=> 3-Oxodecanoyl-CoA. (S)-Hydroxydecanoyl-CoA + NAD+ <=> 3-Oxodecanoyl-CoA + NADH + H+ (R04743, EC 1.1.1.35). Catalysed by 3-hydroxyacyl-CoA dehydrogenase: F506_20560.
16) 3-Oxodecanoyl-CoA <=> Octanoyl-CoA + Acetyl-CoA. Octanoyl-CoA + Acetyl-CoA <=> CoA + 3-Oxodecanoyl-CoA (R03778, EC 2.3.1.16). Catalysed by acetyl-CoA acyltransferase: F506_20550.
17) Octanoyl-CoA <=> trans-Oct-2-enoyl-CoA. Octanoyl-CoA + FAD <=> trans-Oct-2-enoyl-CoA + FADH2 (R03777, EC 1.3.8.7, 1.3.99.-). Catalysed by acyl-CoA dehydrogenase: F506_16005; acyl-CoA dehydrogenase: F506_05490.
18) trans-Oct-2-enoyl-CoA <=> (S)-3-Hydroxyoctanoyl-CoA. (S)-3-Hydroxyoctanoyl-CoA <=> trans-Oct-2-enoyl-CoA + H2O (R04746, EC 4.2.1.17). Catalysed by enoyl-CoA hydratase: F506_01975.
19) (S)-3-Hydroxyoctanoyl-CoA <=> 3-Oxooctanoyl-CoA. (S)-3-Hydroxyoctanoyl-CoA + NAD+ <=> 3-Oxooctanoyl-CoA + NADH + H+ (R04745, EC 1.1.1.35). Catalysed by 3-hydroxyacyl-CoA dehydrogenase: F506_20560.
20) 3-Oxooctanoyl-CoA <=> Hexanoyl-CoA + Acetyl-CoA. Hexanoyl-CoA + Acetyl-CoA <=> CoA + 3-Oxooctanoyl-CoA (R04747, EC 2.3.1.16). Catalysed by acetyl-CoA acyltransferase: F506_20550.
21) Hexanoyl-CoA <=> trans-Hex-2-enoyl-CoA. Hexanoyl-CoA + FAD <=> trans-Hex-2-enoyl-CoA + FADH2 (R04751, EC 1.3.8.7, 1.3.99.-). Catalysed by acyl-CoA dehydrogenase: F506_16005; acyl-CoA dehydrogenase: F506_05490.
22) trans-Hex-2-enoyl-CoA <=> (S)-Hydroxyhexanoyl-CoA. (S)-Hydroxyhexanoyl-CoA <=> trans-Hex-2-enoyl-CoA + H2O (R04749, EC 4.2.1.17). Catalysed by enoyl-CoA hydratase: F506_01975.
23) (S)-Hydroxyhexanoyl-CoA <=> 3-Oxohexanoyl-CoA. (S)-Hydroxyhexanoyl-CoA + NAD+ <=> 3-Oxohexanoyl-CoA + NADH + H+ (R04748, EC 1.1.1.35). Catalysed by 3-hydroxyacyl-CoA dehydrogenase: F506_20560.
24) 3-Oxohexanoyl-CoA <=> Butanoyl-CoA + Acetyl-CoA. Acetyl-CoA + Butanoyl-CoA <=> CoA + 3-Oxohexanoyl-CoA (R01177, EC 2.3.1.16, 2.3.1.9). Catalysed by acetyl-CoA C-acetyltransferase: F506_02355, F506_04330, F506_17595, F506_20580; acetyl-CoA acyltransferase: F506_20550.
25) Butanoyl-CoA <=> Crotonoyl-CoA. Butanoyl-CoA + FAD <=> FADH2 + Crotonoyl-CoA (R01175, EC 1.3.8.7, 1.3.99.-). Catalysed by acyl-CoA dehydrogenase: F506_16005; acyl-CoA dehydrogenase: F506_05490.
26) Crotonoyl-CoA <=> (S)-3-Hydroxybutanoyl-CoA. (S)-3-Hydroxybutanoyl-CoA <=> Crotonoyl-CoA + H2O (R03026, EC 4.2.1.17). Catalysed by enoyl-CoA hydratase: F506_01975.
27) (S)-3-Hydroxybutanoyl-CoA <=> Acetoacetyl-CoA. (S)-3-Hydroxybutanoyl-CoA + NAD+ <=> Acetoacetyl-CoA + NADH + H+ (R01975, EC 1.1.1.35). Catalysed by 3-hydroxyacyl-CoA dehydrogenase: F506_20560.
28) Acetoacetyl-CoA <=> Acetyl-CoA. 2 Acetyl-CoA <=> CoA + Acetoacetyl-CoA (R00238, EC 2.3.1.16, 2.3.1.9). Catalysed by acetyl-CoA C-acetyltransferase: F506_02355, F506_04330, F506_17595, F506_20580; acetyl-CoA acyltransferase: F506_20550.

## Tetrahydrofolate biosynthesis, GTP => THF (module M00126, complete in this genome)
1) GTP <=> Formamidopyrimidine nucleoside triphosphate. GTP + H2O <=> Formamidopyrimidine nucleoside triphosphate (R00428, EC 3.5.4.16). Catalysed by GTP cyclohydrolase IA: F506_19575.
2) Formamidopyrimidine nucleoside triphosphate <=> 2,5-Diaminopyrimidine nucleoside triphosphate. Formamidopyrimidine nucleoside triphosphate + H2O <=> 2,5-Diaminopyrimidine nucleoside triphosphate + Formate (R05046, EC 3.5.4.16). Catalysed by GTP cyclohydrolase IA: F506_19575.
3) 2,5-Diaminopyrimidine nucleoside triphosphate <=> 2,5-Diamino-6-(5'-triphosphoryl-3',4'-trihydroxy-2'-oxopentyl)-amino-4-oxopyrimidine (R05048, EC 3.5.4.16). Catalysed by GTP cyclohydrolase IA: F506_19575.
4) 2,5-Diamino-6-(5'-triphosphoryl-3',4'-trihydroxy-2'-oxopentyl)-amino-4-oxopyrimidine <=> 7,8-Dihydroneopterin 3'-triphosphate. 7,8-Dihydroneopterin 3'-triphosphate + H2O <=> 2,5-Diamino-6-(5'-triphosphoryl-3',4'-trihydroxy-2'-oxopentyl)-amino-4-oxopyrimidine (R04639, EC 3.5.4.16). Catalysed by GTP cyclohydrolase IA: F506_19575.
5) 7,8-Dihydroneopterin 3'-triphosphate <=> Dihydroneopterin phosphate. 7,8-Dihydroneopterin 3'-triphosphate + H2O <=> Dihydroneopterin phosphate + Diphosphate (R04638, EC 3.6.1.67). Catalysed by dihydroneopterin triphosphate diphosphatase: F506_20600.
6) Dihydroneopterin phosphate <=> 7,8-Dihydroneopterin. Reaction R04621. No gene is listed for this step.
  Alternative to steps 5-6: 7,8-Dihydroneopterin 3'-triphosphate <=> 7,8-Dihydroneopterin. 7,8-Dihydroneopterin 3'-triphosphate + 3 H2O <=> 7,8-Dihydroneopterin + 3 Orthophosphate (R04620, EC 3.1.3.1). Catalysed by alkaline phosphatase D: F506_06185.
7) 7,8-Dihydroneopterin <=> 6-(Hydroxymethyl)-7,8-dihydropterin. 7,8-Dihydroneopterin <=> Glycolaldehyde + 6-(Hydroxymethyl)-7,8-dihydropterin (R03504, EC 4.1.2.25). Catalysed by 7,8-dihydroneopterin aldolase/epimerase/oxygenase: F506_19945.
8) 6-(Hydroxymethyl)-7,8-dihydropterin <=> 6-Hydroxymethyl-7,8-dihydropterin diphosphate. ATP + 6-(Hydroxymethyl)-7,8-dihydropterin <=> AMP + 6-Hydroxymethyl-7,8-dihydropterin diphosphate (R03503, EC 2.7.6.3). Catalysed by 2-amino-4-hydroxy-6-hydroxymethyldihydropteridine diphosphokinase: F506_06445.
9) From the product of step 7: 6-(Hydroxymethyl)-7,8-dihydropterin <=> Dihydropteroate. 6-(Hydroxymethyl)-7,8-dihydropterin + 4-Aminobenzoate <=> Dihydropteroate + H2O (R03066, EC 2.5.1.15). Catalysed by dihydropteroate synthase: F506_18855.
10) From the product of step 8: 6-Hydroxymethyl-7,8-dihydropterin diphosphate <=> Dihydropteroate. 6-Hydroxymethyl-7,8-dihydropterin diphosphate + 4-Aminobenzoate <=> Diphosphate + Dihydropteroate (R03067, EC 2.5.1.15). Catalysed by dihydropteroate synthase: F506_18855.
11) Dihydropteroate <=> Dihydrofolate. ATP + Dihydropteroate + L-Glutamate <=> ADP + Orthophosphate + Dihydrofolate (R02237, EC 6.3.2.12, 6.3.2.17). Catalysed by dihydrofolate synthase / folylpolyglutamate synthase: F506_08675.
12) Dihydrofolate <=> Tetrahydrofolate. Tetrahydrofolate + NAD+ <=> Dihydrofolate + NADH + H+ (R00936, EC 1.5.1.3). Catalysed by dihydrofolate reductase: F506_20800. Alternatively: Tetrahydrofolate + NADP+ <=> Dihydrofolate + NADPH + H+ (R00939, EC 1.5.1.3). Catalysed by dihydrofolate reductase: F506_20800.

## Citrate cycle (TCA cycle, Krebs cycle) (module M00009, complete in this genome)
1) Acetyl-CoA + Oxaloacetate <=> Citrate. Citrate + CoA <=> Acetyl-CoA + H2O + Oxaloacetate (R00351, EC 2.3.3.1, 2.3.3.5). Catalysed by citrate synthase: gltA (F506_10830), F506_14685; 2-methylcitrate synthase: F506_15215.
2) Citrate <=> Isocitrate. Citrate <=> cis-Aconitate + H2O (R01325, EC 4.2.1.3). Catalysed by aconitate hydratase A / 2-methylisocitrate dehydratase: acnA (F506_10780). Then: Isocitrate <=> cis-Aconitate + H2O (R01900, EC 4.2.1.3). Catalysed by aconitate hydratase A / 2-methylisocitrate dehydratase: acnA. Alternatively: Citrate <=> Isocitrate (R01324, EC 4.2.1.3). Catalysed by aconitate hydratase A / 2-methylisocitrate dehydratase: acnA.
3) Isocitrate <=> 2-Oxoglutarate. Isocitrate + NADP+ <=> Oxalosuccinate + NADPH + H+ (R01899, EC 1.1.1.42). Catalysed by isocitrate dehydrogenase: F506_18785, F506_22120. Then: Oxalosuccinate <=> 2-Oxoglutarate + CO2 (R00268, EC 1.1.1.42). Catalysed by isocitrate dehydrogenase: F506_18785, F506_22120. Alternatively: Isocitrate + NADP+ <=> 2-Oxoglutarate + CO2 + NADPH + H+ (R00267, EC 1.1.1.42). Catalysed by isocitrate dehydrogenase: F506_18785, F506_22120.
4) 2-Oxoglutarate + Enzyme N6-(lipoyl)lysine => [Dihydrolipoyllysine-residue succinyltransferase] S-succinyldihydrolipoyllysine. 2-Oxoglutarate + Thiamin diphosphate <=> 3-Carboxy-1-hydroxypropyl-ThPP + CO2 (R00621, EC 1.2.4.2). Catalysed by 2-oxoglutarate dehydrogenase E1 component: F506_09985, sucA (F506_10835). Then: 3-Carboxy-1-hydroxypropyl-ThPP + Enzyme N6-(lipoyl)lysine <=> [Dihydrolipoyllysine-residue succinyltransferase] S-succinyldihydrolipoyllysine + Thiamin diphosphate (R03316, EC 1.2.4.2). Catalysed by 2-oxoglutarate dehydrogenase E1 component: F506_09985, sucA. Alternatively: 2-Oxoglutarate + Enzyme N6-(lipoyl)lysine <=> [Dihydrolipoyllysine-residue succinyltransferase] S-succinyldihydrolipoyllysine + CO2 (R01700, EC 1.2.4.2). Catalysed by 2-oxoglutarate dehydrogenase E1 component: F506_09985, sucA.
5) [Dihydrolipoyllysine-residue succinyltransferase] S-succinyldihydrolipoyllysine => Succinyl-CoA + Enzyme N6-(dihydrolipoyl)lysine. Succinyl-CoA + Enzyme N6-(dihydrolipoyl)lysine <=> CoA + [Dihydrolipoyllysine-residue succinyltransferase] S-succinyldihydrolipoyllysine (R02570, EC 2.3.1.61). Catalysed by 2-oxoglutarate dehydrogenase E2 component (dihydrolipoamide succinyltransferase): F506_10840.
6) Enzyme N6-(dihydrolipoyl)lysine <=> Enzyme N6-(lipoyl)lysine. Enzyme N6-(dihydrolipoyl)lysine + NAD+ <=> Enzyme N6-(lipoyl)lysine + NADH + H+ (R07618, EC 1.8.1.4). Catalysed by dihydrolipoyl dehydrogenase: F506_04005, F506_08280, F506_10845.
7) Succinyl-CoA <=> Succinate. ATP + Succinate + CoA <=> ADP + Orthophosphate + Succinyl-CoA (R00405, EC 6.2.1.5). Catalysed by succinyl-CoA synthetase alpha subunit: F506_06585; succinyl-CoA synthetase beta subunit: sucC (F506_06580). Alternatively: Succinyl-CoA + Acetate <=> Acetyl-CoA + Succinate (R10343, EC 2.8.3.18). Catalysed by succinyl-CoA:acetate CoA-transferase: F506_07805.
8) Succinate <=> Fumarate. Quinone + Succinate <=> Hydroquinone + Fumarate (R02164, EC 1.3.5.1). Catalysed by succinate dehydrogenase flavoprotein subunit: F506_10815; succinate dehydrogenase iron-sulfur subunit: sdhB (F506_10820); succinate dehydrogenase cytochrome b subunit: F506_10805; succinate dehydrogenase membrane anchor subunit: F506_10810.
9) Fumarate <=> (S)-Malate. (S)-Malate <=> Fumarate + H2O (R01082, EC 4.2.1.2). Catalysed by fumarate hydratase, class I: F506_09895; fumarate hydratase, class II: F506_17125.
10) (S)-Malate <=> Oxaloacetate. (S)-Malate + NAD+ <=> Oxaloacetate + NADH + H+ (R00342, EC 1.1.1.37). Catalysed by malate dehydrogenase: F506_10795.

## Valine/isoleucine biosynthesis, pyruvate => valine / 2-oxobutanoate => isoleucine (module M00019, complete in this genome)
1) Pyruvate <=> (S)-2-Acetolactate. (S)-2-Acetolactate + CO2 <=> 2 Pyruvate (R00226, EC 2.2.1.6). Catalysed by acetolactate synthase I/II/III large subunit: F506_13965, F506_19635, F506_20500; acetolactate synthase I/III small subunit: F506_13960.
2) (S)-2-Acetolactate <=> 3-Hydroxy-3-methyl-2-oxobutanoic acid (R05071, EC 1.1.1.86). Catalysed by ketol-acid reductoisomerase: F506_05860, F506_13955.
3) 3-Hydroxy-3-methyl-2-oxobutanoic acid => (R)-2,3-Dihydroxy-3-methylbutanoate. (R)-2,3-Dihydroxy-3-methylbutanoate + NADP+ <=> 3-Hydroxy-3-methyl-2-oxobutanoic acid + NADPH + H+ (R04440, EC 1.1.1.86). Catalysed by ketol-acid reductoisomerase: F506_05860, F506_13955.
  Alternative to steps 2-3: (S)-2-Acetolactate => (R)-2,3-Dihydroxy-3-methylbutanoate. (R)-2,3-Dihydroxy-3-methylbutanoate + NADP+ <=> (S)-2-Acetolactate + NADPH + H+ (R04439, EC 1.1.1.86). Catalysed by ketol-acid reductoisomerase: F506_05860, F506_13955.
4) (R)-2,3-Dihydroxy-3-methylbutanoate <=> 3-Methyl-2-oxobutanoic acid. (R)-2,3-Dihydroxy-3-methylbutanoate <=> 3-Methyl-2-oxobutanoic acid + H2O (R04441, EC 4.2.1.9). Catalysed by dihydroxy-acid dehydratase: F506_19745, F506_20880.
5) 3-Methyl-2-oxobutanoic acid <=> L-Valine. L-Valine + 2-Oxoglutarate <=> 3-Methyl-2-oxobutanoic acid + L-Glutamate (R01214, EC 2.6.1.42). Catalysed by branched-chain amino acid aminotransferase: F506_06630, F506_12495.
6) New starting compound: 2-Oxobutanoate <=> (S)-2-Aceto-2-hydroxybutanoate. Pyruvate + 2-Oxobutanoate <=> (S)-2-Aceto-2-hydroxybutanoate + CO2 (R08648, EC 2.2.1.6). Catalysed by acetolactate synthase I/II/III large subunit: F506_13965, F506_19635, F506_20500; acetolactate synthase I/III small subunit: F506_13960.
7) (S)-2-Aceto-2-hydroxybutanoate <=> (R)-3-Hydroxy-3-methyl-2-oxopentanoate (R05069, EC 1.1.1.86). Catalysed by ketol-acid reductoisomerase: F506_05860, F506_13955.
8) (R)-3-Hydroxy-3-methyl-2-oxopentanoate => (R)-2,3-Dihydroxy-3-methylpentanoate. (R)-2,3-Dihydroxy-3-methylpentanoate + NADP+ <=> (R)-3-Hydroxy-3-methyl-2-oxopentanoate + NADPH + H+ (R05068, EC 1.1.1.86). Catalysed by ketol-acid reductoisomerase: F506_05860, F506_13955.
9) (R)-2,3-Dihydroxy-3-methylpentanoate <=> (S)-3-Methyl-2-oxopentanoic acid. (R)-2,3-Dihydroxy-3-methylpentanoate <=> (S)-3-Methyl-2-oxopentanoic acid + H2O (R05070, EC 4.2.1.9). Catalysed by dihydroxy-acid dehydratase: F506_19745, F506_20880.
10) (S)-3-Methyl-2-oxopentanoic acid <=> L-Isoleucine. L-Isoleucine + 2-Oxoglutarate <=> (S)-3-Methyl-2-oxopentanoic acid + L-Glutamate (R02199, EC 2.6.1.42). Catalysed by branched-chain amino acid aminotransferase: F506_06630, F506_12495.

## De novo purine biosynthesis, PRPP + glutamine => IMP (module M00048, complete in this genome)
1) 5-Phospho-alpha-D-ribose 1-diphosphate + L-Glutamine <=> 5-Phosphoribosylamine. 5-Phosphoribosylamine + Diphosphate + L-Glutamate <=> L-Glutamine + 5-Phospho-alpha-D-ribose 1-diphosphate + H2O (R01072, EC 2.4.2.14). Catalysed by amidophosphoribosyltransferase: F506_08690.
2) 5-Phosphoribosylamine <=> 5'-Phosphoribosylglycinamide. ATP + 5-Phosphoribosylamine + Glycine <=> ADP + Orthophosphate + 5'-Phosphoribosylglycinamide (R04144, EC 6.3.4.13). Catalysed by phosphoribosylamine---glycine ligase: F506_07505.
3) 5'-Phosphoribosylglycinamide <=> 5'-Phosphoribosyl-N-formylglycinamide. Formate + ATP + 5'-Phosphoribosylglycinamide <=> ADP + Orthophosphate + 5'-Phosphoribosyl-N-formylglycinamide (R06974, EC 6.3.1.21). Catalysed by phosphoribosylglycinamide formyltransferase 2: F506_11910.
4) 5'-Phosphoribosyl-N-formylglycinamide <=> 2-(Formamido)-N1-(5'-phosphoribosyl)acetamidine. ATP + 5'-Phosphoribosyl-N-formylglycinamide + L-Glutamine + H2O <=> ADP + Orthophosphate + 2-(Formamido)-N1-(5'-phosphoribosyl)acetamidine + L-Glutamate (R04463, EC 6.3.5.3). Catalysed by phosphoribosylformylglycinamidine synthase: F506_12265.
5) 2-(Formamido)-N1-(5'-phosphoribosyl)acetamidine <=> Aminoimidazole ribotide. ATP + 2-(Formamido)-N1-(5'-phosphoribosyl)acetamidine <=> ADP + Orthophosphate + Aminoimidazole ribotide (R04208, EC 6.3.3.1). Catalysed by phosphoribosylformylglycinamidine cyclo-ligase: F506_06470.
6) Aminoimidazole ribotide <=> 5-Carboxyamino-1-(5-phospho-D-ribosyl)imidazole. ATP + Aminoimidazole ribotide + HCO3- <=> ADP + Orthophosphate + 5-Carboxyamino-1-(5-phospho-D-ribosyl)imidazole (R07404, EC 6.3.4.18). Catalysed by 5-(carboxyamino)imidazole ribonucleotide synthase: F506_06670.
7) 5-Carboxyamino-1-(5-phospho-D-ribosyl)imidazole <=> 1-(5-Phospho-D-ribosyl)-5-amino-4-imidazolecarboxylate (R07405, EC 5.4.99.18). Catalysed by 5-(carboxyamino)imidazole ribonucleotide mutase: F506_06665.
8) 1-(5-Phospho-D-ribosyl)-5-amino-4-imidazolecarboxylate <=> 1-(5'-Phosphoribosyl)-5-amino-4-(N-succinocarboxamide)-imidazole. ATP + 1-(5-Phospho-D-ribosyl)-5-amino-4-imidazolecarboxylate + L-Aspartate <=> ADP + Orthophosphate + 1-(5'-Phosphoribosyl)-5-amino-4-(N-succinocarboxamide)-imidazole (R04591, EC 6.3.2.6). Catalysed by phosphoribosylaminoimidazole-succinocarboxamide synthase: F506_06660.
9) 1-(5'-Phosphoribosyl)-5-amino-4-(N-succinocarboxamide)-imidazole <=> 1-(5'-Phosphoribosyl)-5-amino-4-imidazolecarboxamide. 1-(5'-Phosphoribosyl)-5-amino-4-(N-succinocarboxamide)-imidazole <=> Fumarate + 1-(5'-Phosphoribosyl)-5-amino-4-imidazolecarboxamide (R04559, EC 4.3.2.2). Catalysed by adenylosuccinate lyase: F506_06720.
10) 1-(5'-Phosphoribosyl)-5-amino-4-imidazolecarboxamide <=> 1-(5'-Phosphoribosyl)-5-formamido-4-imidazolecarboxamide. 10-Formyltetrahydrofolate + 1-(5'-Phosphoribosyl)-5-amino-4-imidazolecarboxamide <=> Tetrahydrofolate + 1-(5'-Phosphoribosyl)-5-formamido-4-imidazolecarboxamide (R04560, EC 2.1.2.3). Catalysed by phosphoribosylaminoimidazolecarboxamide formyltransferase / IMP cyclohydrolase: purH (F506_00900).
11) 1-(5'-Phosphoribosyl)-5-formamido-4-imidazolecarboxamide <=> IMP. IMP + H2O <=> 1-(5'-Phosphoribosyl)-5-formamido-4-imidazolecarboxamide (R01127, EC 3.5.4.10). Catalysed by phosphoribosylaminoimidazolecarboxamide formyltransferase / IMP cyclohydrolase: purH.

## Heme biosynthesis, plants and bacteria, glutamate => heme (module M00121, complete in this genome)
1) L-Glutamate <=> L-Glutamyl-tRNA(Glu). tRNA(Glu) + L-Glutamate + ATP <=> L-Glutamyl-tRNA(Glu) + Diphosphate + AMP (R05578, EC 6.1.1.17). Catalysed by glutamyl-tRNA synthetase: F506_14965.
